Reactions with no subsystem in Halanaerobium sp. (strain sapolanicus) (part 4 of 4)
Subsystem of Path2Models BMID000000141794, a genome-scale metabolic model of Halanaerobium sp. (strain sapolanicus). It holds 551 reactions and 332 genes.

422. MNXR23435_i, EC 3.1.3.1
   ethanol + phosphate ⇌ ethyl phosphate(2-) + H2O  (intracellular)
   Genes: MetaCyc_GHYV_1513_MONOMER or MetaCyc_GHYV_1519_MONOMER or MetaCyc_GHYV_2324_MONOMER

423. MNXR63002_i
   2-Hydroxy-2,4-pentadienoate ⇌ (3Z)-2-oxopent-3-enoate  (intracellular)

424. MNXR24139_i, EC 3.2.2.23
   an AP(apurinic or apyrimidinic) site created by glycosylic bond cleavage ⇌ a damaged DNA (purine or pyrimidine)  (intracellular)
   Genes: MetaCyc_GHYV_1792_MONOMER

425. MNXR24138_i, EC 4.2.99.18
   a DNA containing a apyrimidinic site ⇌ a damaged DNA pyrimidine  (intracellular)
   Genes: MetaCyc_GHYV_1559_MONOMER or MetaCyc_GHYV_1767_MONOMER

426. MNXR63918_i, EC 3.1.2.-
   H2O + 3-trans,5-cis-tetradecadienoyl-CoA ⇌ H(+) + CoA + 3-trans,5-cis-tetradecadienoate  (intracellular)

427. MNXR63919_i
   3-trans,5-cis-tetradecadienoyl-CoA ⇌ 2-trans,5-cis-tetradecadienoyl-CoA  (intracellular)

428. MNXR24269_i
   H2O + 2-trans,5-cis-tetradecadienoyl-CoA ⇌ 3-hydroxy-5-cis-tetradecenoyl-CoA  (intracellular)
   Genes: MetaCyc_GHYV_391_MONOMER

429. MNXR20028_i, EC 4.2.99.18
   a 3'-terminal unsaturated sugar + a 5'-phosphopolynucleotide ⇌ a DNA containing abasic site  (intracellular)
   Genes: MetaCyc_GHYV_1559_MONOMER or MetaCyc_GHYV_1767_MONOMER

430. MNXR22398_i
   2,3-diketogulonate ⇌ 2-carboxy-L-xylonolactone  (intracellular)

431. MNXR22399_i
   H2O + 2-carboxy-L-xylonolactone ⇌ H(+) + 2-carboxy-L-threo-pentonate  (intracellular)

432. MNXR22400_i
   cyclic- 3,4-O-oxalyl-L-threonate ⇌ cyclic-2,3-O-oxalyl-L-threonate  (intracellular)

433. MNXR61672_i, EC 3.2.1.1
   starch + H2O ⇌ glucose + beta-maltose  (intracellular)
   Genes: MetaCyc_GHYV_535_MONOMER or MetaCyc_GHYV_1091_MONOMER or MetaCyc_GHYV_2242_MONOMER or MetaCyc_GHYV_2302_MONOMER

434. MNXR62565_i, EC 3.2.1.-
   starch + H2O ⇌ D-glucopyranose + linear maltodextrin + beta-maltose  (intracellular)
   Genes: MetaCyc_GHYV_535_MONOMER or MetaCyc_GHYV_1091_MONOMER or MetaCyc_GHYV_2242_MONOMER or MetaCyc_GHYV_2302_MONOMER

435. MNXR61690_i, EC 3.2.1.141
   alpha,alpha-trehalose + linear maltodextrin ⇌ a maltooligosyl-trehalose  (intracellular)
   Genes: MetaCyc_GHYV_535_MONOMER or MetaCyc_GHYV_1091_MONOMER or MetaCyc_GHYV_2242_MONOMER or MetaCyc_GHYV_2302_MONOMER

436. MNXR61837_i, EC 5.4.99.15
   linear maltodextrin ⇌ a maltooligosyl-trehalose  (intracellular)

437. MNXR63227_i, EC 3.2.1.68
   H2O + glycogen ⇌ linear maltodextrin  (intracellular)
   Genes: MetaCyc_GHYV_778_MONOMER

438. 1,4-alpha-D-Glucan:orthophosphate alpha-D-glucosyltransferase, EC 2.4.1.1
   linear maltodextrin + phosphate ⇌ linear maltodextrin + alpha-D-glucose 1-phosphate(2-)  (intracellular)
   Genes: MetaCyc_GHYV_775_MONOMER

439. D-Glucose-1-phosphate phosphohydrolase, EC 3.1.3.10
   H2O + alpha-D-glucose 1-phosphate(2-) ⇌ D-glucopyranose + phosphate  (intracellular)

440. MNXR37313_i
   beta-D-glucose 1-phosphate(2-) ⇌ alpha-D-glucose 1-phosphate(2-)  (intracellular)

441. MNXR37145_i, EC 2.4.1.1
   alpha-maltotetraose + alpha-D-glucose 1-phosphate(2-) ⇌ glycogen + phosphate  (intracellular)
   Genes: MetaCyc_GHYV_775_MONOMER

442. MNXR61973_i, EC 2.4.1.1
   limit dextrin + alpha-D-glucose 1-phosphate(2-) ⇌ glycogen + phosphate  (intracellular)
   Genes: MetaCyc_GHYV_775_MONOMER

443. MNXR61970_i, EC 2.4.1.18
   alpha-D-glucose ⇌ glycogen  (intracellular)
   Genes: MetaCyc_GHYV_783_MONOMER

444. MNXR39737_i, EC 2.4.1.1
   alpha-maltotriose + alpha-D-glucose 1-phosphate(2-) ⇌ alpha-maltotetraose + phosphate  (intracellular)
   Genes: MetaCyc_GHYV_775_MONOMER

445. MNXR63884_i, EC 3.2.1.33
   H2O + limit dextrin ⇌ alpha-maltotetraose + a debranched limit dextrin  (intracellular)
   Genes: MetaCyc_GHYV_778_MONOMER

446. MNXR37839_i, EC 2.4.1.1
   alpha-D-glucose 1-phosphate(2-) ⇌ a debranched limit dextrin + phosphate  (intracellular)
   Genes: MetaCyc_GHYV_775_MONOMER

447. MNXR19762_i, EC 3.2.1.33
   beta-D-glucose + a debranched limit dextrin ⇌ a limit dextrin with short branches + H2O  (intracellular)

448. MNXR63669_i, EC 2.4.1.25
   limit dextrin ⇌ a limit dextrin with short branches  (intracellular)
   Genes: MetaCyc_GHYV_2242_MONOMER

449. MNXR39730_i, EC 2.4.1.25
   beta-D-glucose + alpha-maltotetraose ⇌ alpha-maltotriose + beta-maltose  (intracellular)

450. MNXR39720_i, EC 3.2.1.20
   H2O + alpha-maltotriose ⇌ beta-maltose + alpha-D-glucose  (intracellular)

451. MNXR61734_i, EC 3.2.1.1, 3.2.1.98
   H2O + alpha-D-glucose ⇌ alpha-maltohexaose + alpha-D-glucose  (intracellular)
   Genes: MetaCyc_GHYV_535_MONOMER or MetaCyc_GHYV_1091_MONOMER or MetaCyc_GHYV_2242_MONOMER or MetaCyc_GHYV_2302_MONOMER

452. MNXR61869_i, EC 3.2.1.1
   H2O + alpha-D-glucose ⇌ alpha-maltopentaose + alpha-D-glucose  (intracellular)
   Genes: MetaCyc_GHYV_535_MONOMER or MetaCyc_GHYV_1091_MONOMER or MetaCyc_GHYV_2242_MONOMER or MetaCyc_GHYV_2302_MONOMER

453. MNXR14470_i, EC 3.2.1.-, 3.2.1.20, 3.2.1.3
   H2O + nigerose ⇌ 2 alpha-D-glucose  (intracellular)
   Genes: MetaCyc_GHYV_132_MONOMER or MetaCyc_GHYV_152_MONOMER or MetaCyc_GHYV_153_MONOMER or MetaCyc_GHYV_1090_MONOMER or MetaCyc_GHYV_1122_MONOMER or MetaCyc_GHYV_1782_MONOMER or MetaCyc_GHYV_2230_MONOMER

454. MNXR61972_i, EC 2.4.1.21
   ADP + alpha-D-glucose ⇌ ADP-D-glucose + alpha-D-glucose  (intracellular)
   Genes: MetaCyc_GHYV_784_MONOMER

455. MNXR63885_i, EC 2.4.1.1
   phosphate + alpha-D-glucose ⇌ alpha-D-glucose 1-phosphate(2-) + alpha-D-glucose  (intracellular)
   Genes: MetaCyc_GHYV_775_MONOMER

456. MNXR37560_i, EC 2.4.1.1
   a linear malto-oligosaccharide + phosphate ⇌ a linear malto-oligosaccharide + alpha-D-glucose 1-phosphate(2-)  (intracellular)
   Genes: MetaCyc_GHYV_775_MONOMER

457. MNXR37629_i, EC 2.4.1.1
   a long-linear glucan + phosphate ⇌ a long-linear glucan + alpha-D-glucose 1-phosphate(2-)  (intracellular)
   Genes: MetaCyc_GHYV_775_MONOMER

458. MNXR22480_i, EC 3.2.1.1
   H2O + a long-linear glucan ⇌ a short glucan  (intracellular)
   Genes: MetaCyc_GHYV_535_MONOMER or MetaCyc_GHYV_1091_MONOMER or MetaCyc_GHYV_2242_MONOMER or MetaCyc_GHYV_2302_MONOMER

459. MNXR22479_i, EC 3.2.1.41
   a large-branched glucan + H2O ⇌ a long-linear glucan  (intracellular)
   Genes: MetaCyc_GHYV_778_MONOMER

460. MNXR59098_i, EC 3.2.1.135, 3.2.1.41, 3.2.1.54
   H2O + pullulans ⇌ alpha-maltotriose  (intracellular)
   Genes: MetaCyc_GHYV_778_MONOMER

461. MNXR19655_i, EC 3.1.22.4
   DNA combined with exogenous DNA to form a recombinational junction ⇌ resolution of recombinational junction formation of two intact strands  (intracellular)
   Genes: MetaCyc_GHYV_1480_MONOMER or MetaCyc_GHYV_1693_MONOMER

462. MNXR20373_i, EC 2.7.1.6
   H(+) + alpha-D-galactose 1-phosphate(2-) + ADP ⇌ ATP + alpha-D-galactose  (intracellular)
   Genes: MetaCyc_GHYV_126_MONOMER

463. MNXR8754_i, EC 5.1.3.3, 5.1.3.-
   beta-D-galactose ⇌ alpha-D-galactose  (intracellular)
   Genes: MetaCyc_GHYV_329_MONOMER or MetaCyc_GHYV_920_MONOMER

464. MNXR22478_i, EC 3.2.1.1
   starch + H2O ⇌ a large-branched glucan  (intracellular)
   Genes: MetaCyc_GHYV_535_MONOMER or MetaCyc_GHYV_1091_MONOMER or MetaCyc_GHYV_2242_MONOMER or MetaCyc_GHYV_2302_MONOMER

465. D-5-monosubstituted-hydantoin racemase, EC 5.1.99.5
   a D-5-monosubstituted hydantoin ⇌ an L-5-monosubstituted hydantoin  (intracellular)
   Genes: MetaCyc_GHYV_306_MONOMER or MetaCyc_GHYV_677_MONOMER or MetaCyc_GHYV_1496_MONOMER

466. MNXR63743_i
   L-5-benzyl-hydantoin ⇌ D-5-benzyl-hydantoin  (intracellular)
   Genes: MetaCyc_GHYV_306_MONOMER or MetaCyc_GHYV_677_MONOMER or MetaCyc_GHYV_1496_MONOMER

467. MNXR55552_i, EC 2.7.6.5
   H(+) + guanosine 3',5'-bis(diphosphate) + AMP ⇌ ATP + GDP(2-)  (intracellular)
   Genes: MetaCyc_GHYV_1681_MONOMER

468. MNXR63988_i, EC 1.17.4.-
   H2O + dGDP + an oxidized NrdH glutaredoxin-like protein ⇌ GDP(2-) + a reduced NrdH glutaredoxin-like protein  (intracellular)

469. MNXR62119_i, EC 1.17.4.-
   CDP + an oxidized NrdH glutaredoxin-like protein ⇌ H2O + dCDP + a reduced NrdH glutaredoxin-like protein  (intracellular)

470. MNXR63986_i, EC 1.17.4.-
   UDP + a reduced NrdH glutaredoxin-like protein ⇌ H2O + dUDP + an oxidized NrdH glutaredoxin-like protein  (intracellular)

471. MNXR63987_i, EC 1.17.4.-
   H2O + dADP + an oxidized NrdH glutaredoxin-like protein ⇌ ADP + a reduced NrdH glutaredoxin-like protein  (intracellular)

472. MNXR21182_i
   4 H2O + 2 a peptidoglycan dimer (mycobacteria) ⇌ H(+) + a peptidoglycan with D,D cross-links (mycobacteria) + 4 D-alanine zwitterion + ω, mono-trans,octa-cis-decaprenyl diphosphate  (intracellular)
   Genes: MetaCyc_GHYV_1484_MONOMER

473. MNXR21372_i, EC 2.4.1.-
   H(+) + ω, mono-trans,octa-cis-decaprenyl diphosphate + a peptidoglycan dimer (mycobacteria) ⇌ 2 N-acetylglucosamine--N-acetylmuramyl-(pentapeptide) pyrophosphoryl-decaprenol  (intracellular)
   Genes: MetaCyc_GHYV_1484_MONOMER

474. MNXR62270_i, EC 2.4.1.227
   H(+) + N-acetylglucosamine--N-acetylmuramyl-(pentapeptide) pyrophosphoryl-decaprenol + UDP ⇌ N-acetylmuramoyl-pentapeptide-diphospho-decaprenol + UDP-N-acetyl-alpha-D-glucosamine(2-)  (intracellular)
   Genes: MetaCyc_GHYV_1637_MONOMER

475. MNXR62269_i, EC 2.7.8.-
   UDP-N-acetylmuramoyl-L-alanyl-D-glutamyl-6-carboxy-L-lysyl-D-alanyl-D-alanine + trans,octacis-decaprenyl phosphate ⇌ N-acetylmuramoyl-pentapeptide-diphospho-decaprenol + UMP(2-)  (intracellular)
   Genes: MetaCyc_GHYV_1640_MONOMER

476. UDP-N-acetyl-D-glucosamine:undecaprenyl-phosphate N-acetyl-D-glucosamine phosphotransferase, EC 2.7.8.33
   UDP-N-acetyl-alpha-D-glucosamine(2-) + ditrans,octacis-undecaprenyl phosphate ⇌ N-acetyl-D-glucosaminyldiphospho-ditrans,octacis-undecaprenol + UMP(2-)  (intracellular)
   Genes: MetaCyc_GHYV_403_MONOMER

477. RXN-14025
   UMP(2-) + H2O ⇌ uridine + phosphate  (intracellular)
   Genes: MetaCyc_GHYV_946_MONOMER

478. MNXR61617_i, EC 2.7.8.6
   UMP(2-) + α-D-galactosyl-diphosphoundecaprenol ⇌ ditrans,octacis-undecaprenyl phosphate + UDP-alpha-D-galactose  (intracellular)
   Genes: MetaCyc_GHYV_648_MONOMER

479. MNXR64195_i, EC 2.7.8.-
   a prenyl-P-P-GlcNAc-ManNAc-P-Gro-(P-Gro)m-(Glc)n + peptidoglycan ⇌ a peptidoglycan-P-GlcNAc-ManNAc-P-Gro-(P-Gro)m(Glc)n + ditrans,octacis-undecaprenyl phosphate  (intracellular)

480. MNXR37391_i, EC 2.7.8.13
   ditrans,octacis-undecaprenyl phosphate + UDP-N-acetylmuramoyl-L-alanyl-γ-D-glutamyl-L-lysyl-D-alanine ⇌ N-acetylmuramoyl-L-alanyl-γ-D-glutamyl-L-lysyl- D-alanyl-diphosphoundecaprenol + UMP(2-)  (intracellular)
   Genes: MetaCyc_GHYV_1640_MONOMER

481. MNXR62354_i, EC 2.4.1.227
   H(+) + N-acetylmuramoyl-L-alanyl-D-glutamyl-L-lysyl-D-alanine-diphosphoundecaprenyl-N-acetylglucosamine + UDP ⇌ N-acetylmuramoyl-L-alanyl-γ-D-glutamyl-L-lysyl- D-alanyl-diphosphoundecaprenol + UDP-N-acetyl-alpha-D-glucosamine(2-)  (intracellular)

482. MNXR36198_i, EC 2.7.8.13
   UDP-N-acetylmuramoyl-L-alanyl-gamma-D-glutamyl-L-lysyl-D-alanyl-D-alanine(3-) + ditrans,octacis-undecaprenyl phosphate ⇌ undecaprenyldiphosphonato-N-acetylmuramoyl-L-alanyl-D-gamma-glutamyl-L-lysyl-D-alanyl-D-alanine + UMP(2-)  (intracellular)
   Genes: MetaCyc_GHYV_1640_MONOMER

483. UDP-N-acetyl-D-mannosamine:N-acetyl-beta-D-glucosaminyldiphosphoundecaprenol beta-1,4-N-acetylmannosaminyltransferase, EC 2.4.1.187
   H(+) + UDP + N-acetyl-beta-D-mannosaminyl-(1->4)-N-acetyl-D-glucosaminyl undecaprenyl diphosphate ⇌ N-acetyl-D-glucosaminyldiphospho-ditrans,octacis-undecaprenol + UDP-N-acetyl-alpha-D-mannosamine  (intracellular)
   Genes: MetaCyc_GHYV_484_MONOMER

484. MNXR21181_i
   4 H2O + 2 a peptidoglycan dimer (mycobacteria) ⇌ H(+) + a peptidoglycan with L,D cross-links (mycobacteria) + 4 D-alanine zwitterion + ω, mono-trans,octa-cis-decaprenyl diphosphate  (intracellular)

485. MNXR62356_i, EC 3.4.16.-
   H(+) + a peptidoglycan tetramer with L,D cross-links (L-lys-D-Asn-L-Lys) + 4 D-alanine zwitterion + Undecaprenyl diphosphate ⇌ 2 a peptidoglycan dimer (tetrapeptide) + 3 H2O  (intracellular)

486. MNXR35070_i, EC 3.4.17.14
   D-alanine zwitterion + UDP-N-acetylmuramoyl-L-alanyl-γ-D-glutamyl-L-lysyl-D-alanine ⇌ UDP-N-acetylmuramoyl-L-alanyl-gamma-D-glutamyl-L-lysyl-D-alanyl-D-alanine(3-) + H2O  (intracellular)

487. MNXR26369_i, EC 6.3.2.10
   H(+) + UDP-N-acetylmuramoyl-L-alanyl-gamma-D-glutamyl-L-lysyl-D-alanyl-D-alanine(3-) + ADP + phosphate ⇌ ATP + D-alanyl-D-alanine + UDP-N-acetylmuramoyl-L-alanyl-D-gamma-glutamyl-L-lysine(3-)  (intracellular)
   Genes: MetaCyc_GHYV_1641_MONOMER

488. MNXR62278_i, EC 3.4.16.4
   H(+) + a peptidoglycan with D,D cross-link (S. aureus) + 4 D-alanine zwitterion + Undecaprenyl diphosphate ⇌ 2 a peptidoglycan dimer (S. aureus) + 3 H2O  (intracellular)
   Genes: MetaCyc_GHYV_2055_MONOMER

489. MNXR62347_i, EC 2.4.1.129
   H(+) + a peptidoglycan dimer (S. aureus) + Undecaprenyl diphosphate ⇌ 2 undecaprenyldiphospho-N-acetyl-(N-acetylglucosaminyl)muramoyl-L-alanyl-D-isoglutaminyl-(glycyl)5-L-lysyl-D-alanyl-D-alanine  (intracellular)
   Genes: MetaCyc_GHYV_1142_MONOMER or MetaCyc_GHYV_1643_MONOMER

490. MNXR19851_i, EC 3.4.16.4
   D-alanine zwitterion + a N-acetylglucosamine--N-acetylmuramyl-(tetrapeptide) pyrophosphoryl-undecaprenol ⇌ a lipid II + H2O  (intracellular)
   Genes: MetaCyc_GHYV_2055_MONOMER

491. MNXR62358_i, EC 3.4.16.4
   H(+) + a peptidoglycan with D,D cross-link (E. faecium) + 4 D-alanine zwitterion + Undecaprenyl diphosphate ⇌ 2 a peptidoglycan dimer (E. faeciums) + 3 H2O  (intracellular)
   Genes: MetaCyc_GHYV_2055_MONOMER

492. MNXR62357_i, EC 2.4.1.129
   H(+) + a peptidoglycan dimer (E. faeciums) + Undecaprenyl diphosphate ⇌ 2 N-acetylmuramoyl-L-alanyl-D-isoglutaminyl-N-(β-D-asparaginyl)-L-lysyl-D-alanyl-D-alanine-diphosphoundecaprenyl-N-acetylglucosamine  (intracellular)
   Genes: MetaCyc_GHYV_1142_MONOMER or MetaCyc_GHYV_1643_MONOMER

493. MNXR62348_i, EC 3.4.16.4
   a peptidoglycan dimer (meso-diaminopimelate containing) + 2 H2O ⇌ a peptidoglycan with D,D cross-links (meso-diaminopimelate containing) + 2 D-alanine zwitterion + Undecaprenyl diphosphate  (intracellular)
   Genes: MetaCyc_GHYV_2055_MONOMER

494. MNXR61525_i, EC 2.4.1.129
   undecaprenyldiphosphonato-N-acetyl-(N-acetylglucosaminyl)muramoyl-L-alanyl-gamma-D-glutamyl-L-lysyl-D-alanyl-D-alanine + peptidoglycan ⇌ peptidoglycan + Undecaprenyl diphosphate  (intracellular)
   Genes: MetaCyc_GHYV_1142_MONOMER or MetaCyc_GHYV_1643_MONOMER

495. MNXR63920_i, EC 2.4.1.129
   H(+) + a peptidoglycan dimer (meso-diaminopimelate containing) + Undecaprenyl diphosphate ⇌ 2 N-acetylmuramoyl-L-alanyl-D-glutamyl-meso-2,6-diaminopimelyl-D-alanyl-D-alanine-diphosphoundecaprenyl-N-acetylglucosamine  (intracellular)
   Genes: MetaCyc_GHYV_1142_MONOMER or MetaCyc_GHYV_1643_MONOMER

496. MNXR24206_i, EC 2.7.7.-
   an insertion sequence element IS30 ⇌ an insertion sequence IS30 with integrated transposon  (intracellular)
   Genes: MetaCyc_GHYV_94_MONOMER or MetaCyc_GHYV_1450_MONOMER

497. MNXR22021_i, EC 3.1.1.1
   H2O + salicyl-6-hydroxy-2-cyclohexene-on-oyl ⇌ H(+) + salicyl alcohol + 6-hydroxy-2-cyclohexen-one-carboxylate  (intracellular)
   Genes: MetaCyc_GHYV_1330_MONOMER

498. MNXR22022_i, EC 3.1.1.1
   H2O + benzyl-6-hydroxy-2-cyclohexene-on-oyl ⇌ H(+) + benzyl alcohol + 6-hydroxy-2-cyclohexen-one-carboxylate  (intracellular)
   Genes: MetaCyc_GHYV_1330_MONOMER

499. MNXR22237_i, EC 3.1.1.1
   H2O + an all-trans-retinyl ester ⇌ oleate + all-trans-retinol  (intracellular)
   Genes: MetaCyc_GHYV_1330_MONOMER

500. MNXR11325_i, EC 2.7.8.26
   H(+) + GMP(3-) + adenosylcobalamin 5'-phosphate ⇌ adenosylcobinamide-GDP + alpha-ribazole 5'-phosphate(2-)  (intracellular)
   Genes: MetaCyc_GHYV_2254_MONOMER

501. MNXR62209_i, EC 3.1.1.1
   H2O + methyl (-)-jasmonate ⇌ H(+) + methanol + jasmonate  (intracellular)
   Genes: MetaCyc_GHYV_1330_MONOMER

502. MNXR21002_i, EC 3.1.1.1
   H(+) + methanol + indole-3-acetate ⇌ methyl indole-3-acetate + H2O  (intracellular)
   Genes: MetaCyc_GHYV_1330_MONOMER

503. MNXR24752_i, EC 3.1.1.1
   H(+) + methanol + salicylate ⇌ methyl salicylate + H2O  (intracellular)
   Genes: MetaCyc_GHYV_1330_MONOMER

504. MNXR62102_i, EC 2.5.1.17
   ATP + cob(I)yrinate a,c-diamide ⇌ adenosylcob(III)yrinate a,c-diamide + triphosphate(4-)  (intracellular)
   Genes: MetaCyc_GHYV_2270_MONOMER or MetaCyc_GHYV_1007_MONOMER

505. MNXR49336_i, EC 5.2.1.8
   peptidylproline (ω = 180) ⇌ peptidylproline (ω = 0)  (intracellular)
   Genes: MetaCyc_GHYV_27_MONOMER or MetaCyc_GHYV_1542_MONOMER

506. MNXR24190_i, EC 6.5.1.-
   a 3' half-tRNA molecule with a hydroxyl on its 5' end ⇌ a ligated tRNA  (intracellular)
   Genes: MetaCyc_GHYV_1290_MONOMER

507. MNXR49662_i, EC 3.2.1.4
   cellodextrin ⇌ cellulose + H2O  (intracellular)
   Genes: MetaCyc_GHYV_132_MONOMER or MetaCyc_GHYV_152_MONOMER or MetaCyc_GHYV_153_MONOMER or MetaCyc_GHYV_1090_MONOMER or MetaCyc_GHYV_1122_MONOMER or MetaCyc_GHYV_1782_MONOMER or MetaCyc_GHYV_2230_MONOMER

508. MNXR64194_i, EC 2.4.1.52
   a prenyl-P-P-GlcNAc-ManNAc-P-Gro-(P-Gro)m-(Glc)n + UDP ⇌ a prenyl-P-P-GlcNAc-ManNAc-P-Gro-(P-Gro)n + UDP-D-glucose(2-)  (intracellular)

509. MNXR24798_i, EC 2.7.8.12
   a prenyl-P-P-GlcNAc-ManNAc-P-Gro-(P-Gro)n + CDP-glycerol(2-) ⇌ a prenyl-P-P-GlcNAc-ManNAc-P-Gro-(P-Gro)n + CMP  (intracellular)
   Genes: MetaCyc_GHYV_51_MONOMER

510. MNXR64193_i, EC 2.7.8.-
   H(+) + 6-O-(1-glycerylphosphonato)-N-acetyl-beta-D-mannosaminyl-(1->4)-N-acetyl-beta-D-glucosaminyl undecaprenyl diphosphate + CMP ⇌ N-acetyl-beta-D-mannosaminyl-(1->4)-N-acetyl-D-glucosaminyl undecaprenyl diphosphate + CDP-glycerol(2-)  (intracellular)

511. MNXR20475_i, EC 2.7.1.95
   H(+) + a kanamycin-3-phosphate + ADP ⇌ kanamycins + ATP  (intracellular)
   Genes: MetaCyc_GHYV_2115_MONOMER

512. MNXR2850_i, EC 5.3.1.12
   D-galacturonate ⇌ D-tagaturonate  (intracellular)
   Genes: MetaCyc_GHYV_925_MONOMER

513. aryl-sulfate sulfohydrolase, EC 3.1.6.1
   H(+) + phenol + sulfate ⇌ aryl sulfate + H2O  (intracellular)
   Genes: MetaCyc_GHYV_97_MONOMER or MetaCyc_GHYV_690_MONOMER or MetaCyc_GHYV_1161_MONOMER

514. MNXR24228_i, EC 3.5.1.28
   GlcNAc-1,6-anhMurNAc-L-Ala-γ-D-Glu-DAP-D-Ala + H2O ⇌ N-acetyl-β-D-glucosamine(anhydrous)-N-acetylmuramate + L-alanyl-gamma-D-glutamyl-meso-diaminopimelate-D-alanine  (intracellular)
   Genes: MetaCyc_GHYV_876_MONOMER

515. MNXR48354_i, EC 5.4.99.12
   a tRNA pseudouridine38-40 ⇌ a tRNA uridine38-40  (intracellular)
   Genes: MetaCyc_GHYV_1346_MONOMER or MetaCyc_GHYV_1625_MONOMER or MetaCyc_GHYV_1932_MONOMER

516. MNXR20037_i, EC 5.3.3.14
   a cis-Δ3-decenoyl-[acp] ⇌ a trans-Δ2-decenoyl-[acp]  (intracellular)

517. MNXR20567_i, EC 2.7.1.59
   H(+) + N-acetyl-D-glucosamine 6-phosphate + ADP ⇌ N-acetyl-beta-D-glucosamine + ATP  (intracellular)
   Genes: MetaCyc_GHYV_838_MONOMER

518. MNXR63871_i
   ADP + single-stranded DNA + phosphate ⇌ a supercoiled duplex DNA + ATP  (intracellular)
   Genes: MetaCyc_GHYV_278_MONOMER or MetaCyc_GHYV_1059_MONOMER or MetaCyc_GHYV_1599_MONOMER or MetaCyc_GHYV_1879_MONOMER or MetaCyc_GHYV_1886_MONOMER

519. MNXR37677_i, EC 2.4.2.1
   purine ribonucleoside + arsenate(2-) ⇌ ribose-1-arsenate + purine nucleobase  (intracellular)
   Genes: MetaCyc_GHYV_976_MONOMER

520. RXN-14029
   a purine 2'-deoxyribonucleoside: + phosphate ⇌ purine nucleobase + 2-deoxy-alpha-D-ribose 1-phosphate(2-)  (intracellular)
   Genes: MetaCyc_GHYV_976_MONOMER

521. MNXR37237_i, EC 2.4.2.1
   purine ribonucleoside + phosphate ⇌ alpha-D-ribose 1-phosphate(2-) + purine nucleobase  (intracellular)
   Genes: MetaCyc_GHYV_976_MONOMER

522. MNXR62083_i, EC 2.4.2.2
   H(+) + pyrimidine nucleoside + phosphate ⇌ alpha-D-ribose 1-phosphate(2-) + pyrimidine nucleobase  (intracellular)
   Genes: MetaCyc_GHYV_1400_MONOMER

523. MNXR62919_i, EC 3.1.3.27
   H2O + phosphatidylglycerophosphate (1-octadecenoyl(9Z), 2-palmitoyl) ⇌ phosphate + 1-18:1-2-16:0-phosphatidylglycerol  (intracellular)
   Genes: MetaCyc_GHYV_1293_MONOMER or MetaCyc_GHYV_1826_MONOMER

524. MNXR62226_i, EC 4.1.2.25
   glycolaldehyde + 2-amino-6-(hydroxymethyl)-7,8-dihydropteridin-4-ol ⇌ 7,8-dihydromonapterin  (intracellular)
   Genes: MetaCyc_GHYV_969_MONOMER

525. MNXR9339_i, EC 3.1.3.73
   H2O + adenosylcobalamin 5'-phosphate ⇌ adenosylcobalamin + phosphate  (intracellular)
   Genes: MetaCyc_GHYV_2274_MONOMER

526. RXN-14026
   CMP + H2O ⇌ cytidine + phosphate  (intracellular)
   Genes: MetaCyc_GHYV_946_MONOMER

527. MNXR62778_i
   H(+) + H2O + N-methylmyosmine ⇌ H(+) + pseudooxynicotine  (intracellular)

528. S-(2-Hydroxyacyl)glutathione hydrolase, EC 3.1.2.6
   H2O + S-(2-hydroxyacyl)glutathione ⇌ glutathione + 2-hydroxy carboxylate  (intracellular)
   Genes: MetaCyc_GHYV_814_MONOMER

529. MNXR23659_i, EC 2.3.2.2
   hypoglycin A + glutathione ⇌ hypoglycin B + L-cysteinylglycine  (intracellular)
   Genes: MetaCyc_GHYV_764_MONOMER

530. D-arabinose-5-phosphate aldose-ketose-isomerase, EC 5.3.1.13
   D-arabinose 5-phosphate ⇌ D-ribulose 5-phosphate(2-)  (intracellular)
   Genes: MetaCyc_GHYV_2199_MONOMER

531. MNXR20822_i, EC 2.3.1.-
   a (R)-3-hydroxycerotoyl-[acp] ⇌ a trans-hexacos-2-enoyl-[acp] + H2O  (intracellular)

532. MNXR62606_i, EC 3.1.1.29
   H2O + Asn-tRNA(Asn) ⇌ 2 H(+) + L-asparagine zwitterion + tRNA(Asn)  (intracellular)
   Genes: MetaCyc_GHYV_2059_MONOMER

533. MNXR61873_i, EC 3.1.1.29
   H2O + N-substituted aminoacyl-tRNA ⇌ an N-substituted amino acid + polynucleotide  (intracellular)
   Genes: MetaCyc_GHYV_2059_MONOMER

534. MNXR20666_i, EC 3.1.3.48
   H2O + a protein-L-tyrosine phosphate ⇌ a [protein]-L-tyrosine + phosphate  (intracellular)
   Genes: MetaCyc_GHYV_401_MONOMER

535. MNXR19561_i, EC 2.7.10.1, 2.7.10.2
   H(+) + ADP + a protein-L-tyrosine phosphate ⇌ ATP + a [protein]-L-tyrosine  (intracellular)
   Genes: MetaCyc_GHYV_558_MONOMER

536. MNXR22956_i, EC 4.2.1.17
   a cis-2-enoyl-CoA + H2O ⇌ a (3R)-3-hydroxyacyl-CoA  (intracellular)
   Genes: MetaCyc_GHYV_391_MONOMER

537. MNXR22911_i, EC 4.2.1.119
   H2O + a trans-2-enoyl-CoA ⇌ a (3R)-3-hydroxyacyl-CoA  (intracellular)
   Genes: MetaCyc_GHYV_391_MONOMER

538. MNXR21330_i, EC 4.2.1.17
   H2O + 4-coumaroyl-CoA ⇌ 3-(4-hydroxyphenyl)-3-hydroxy-propionyl-CoA  (intracellular)
   Genes: MetaCyc_GHYV_391_MONOMER

539. MNXR63873_i, EC 2.7.7.-
   single-stranded DNA ⇌ a short RNA Segment  (intracellular)
   Genes: MetaCyc_GHYV_1701_MONOMER

540. beta-Lactamhydrolase, EC 3.5.2.6
   beta-lactam + H2O ⇌ a substituted β-amino acid  (intracellular)
   Genes: MetaCyc_GHYV_359_MONOMER or MetaCyc_GHYV_1554_MONOMER or MetaCyc_GHYV_1679_MONOMER

541. MNXR2316_i, EC 6.3.3.2
   (6R)-5,10-methenyltetrahydrofolate + ADP + phosphate ⇌ (6S)-5-formyltetrahydrofolate(2-) + ATP  (intracellular)
   Genes: MetaCyc_GHYV_1674_MONOMER

542. MNXR19648_i, EC 3.1.21.2
   an AP(apurinic or apyrimidinic) site created by glycosylic bond cleavage ⇌ AP site removed from DNA  (intracellular)
   Genes: MetaCyc_GHYV_1342_MONOMER

543. MNXR20333_i, EC 4.2.1.17, 4.2.1.74
   H2O + a trans-2-enoyl-CoA ⇌ a (3S)-3-hydroxyacyl-CoA  (intracellular)
   Genes: MetaCyc_GHYV_391_MONOMER

544. MNXR61838_i, EC 5.99.1.3
   ATP + double-stranded DNA ⇌ a negatively supercoiled DNA + ADP + phosphate  (intracellular)
   Genes: MetaCyc_GHYV_6_MONOMER or MetaCyc_GHYV_7_MONOMER or MetaCyc_GHYV_1275_MONOMER or MetaCyc_GHYV_1276_MONOMER

545. MNXR20040_i, EC 5.99.1.2
   a negatively supercoiled DNA ⇌ a relaxed DNA  (intracellular)
   Genes: MetaCyc_GHYV_1368_MONOMER

546. MNXR63595_i, EC 2.7.7.63
   AMP + a [lipoyl-carrier protein] N6-lipoyl-L-lysine ⇌ lipoyl-AMP(1-) + lipoylprotein  (intracellular)
   Genes: MetaCyc_GHYV_2354_MONOMER

547. MNXR61793_i, EC 3.4.22.40
   H2O + bleomycin ⇌ a deamido-bleomycin  (intracellular)
   Genes: MetaCyc_GHYV_1215_MONOMER

548. MNXR62026_i, EC 2.1.2.9
   (6S)-5,6,7,8-tetrahydrofolate + N-formylmethionyl-tRNA(fMet) ⇌ 10-formyltetrahydrofolate(2-) + L-methionyl-tRNA(fMet)  (intracellular)
   Genes: MetaCyc_GHYV_1612_MONOMER

549. BIOMASS_REACTION
   glycine + L-tyrosine zwitterion + L-aspartate(1-) + L-lysinium(1+) + L-threonine zwitterion + L-isoleucine zwitterion + L-leucine zwitterion + L-valine zwitterion + L-argininium(1+) + L-asparagine zwitterion + glutamate(1-) + L-glutamine zwitterion + L-proline + L-histidine zwitterion + L-alanine zwitterion + L-serine + L-cysteine zwitterion + L-methionine zwitterion + L-phenylalanine + L-tryptophan zwitterion + AMP + GMP(3-) + CMP + UMP(2-) + dAMP + dGMP(2-) + dCMP(2-) + dTMP + glycogen + ATP → ADP + phosphate + biomass  (biomass)

550. ATP:protein phosphotransferase, EC 2.7.1.13, 2.7.11.1, 2.7.11.10, 2.7.11.11, 2.7.11.12, 2.7.11.13, 2.7.11.17, 2.7.11.21, 2.7.11.22, 2.7.11.24, 2.7.11.25, 2.7.11.30, 2.7.11.8, 2.7.11.9, 2.7.12.1, 2.7.12.2
   ATP + protein polypeptide chain ⇌ a phosphoprotein + ADP  (intracellular)
   Genes: MetaCyc_GHYV_839_MONOMER or MetaCyc_GHYV_1081_MONOMER

551. Phosphoprotein phosphohydrolase, EC 3.1.3.16
   H2O + a phosphoprotein ⇌ protein polypeptide chain + phosphate  (intracellular)
   Genes: MetaCyc_GHYV_1608_MONOMER